SRR9205715.asm1 (Gibbons-Lab/2021_microbiome_course_data): Butanoate metabolism
Organism: an organism or community that the file does not name
18 reactions and 18 genes.
The model file names no subsystems; reactions are grouped by the subsystem or pathway that their identifiers have in BiGG, VMH, KEGG or MetaCyc, so a group may be only a fragment of its pathway.

1. AAAN
   Acetaldehyde + Acetyl-CoA + H+ + NADH <-> S-acetoin + CoA + NAD+  (cytosol)
   Genes: k141_131_202 and k141_58_29

2. Alcohol dehydrogenase (butanol) NADP depnedent (ALCD4y), EC 1.1.1.-, 1.1.1.1, 1.1.1.188, 1.1.1.2, 1.1.1.21
   Butanol + NADP+ -> Butanal + H+ + NADPH  (cytosol)
   Genes: k141_155_419

3. Butanol synthase (BTS), EC 1.1.1.-
   Butanal + H+ + NADH <-> 1-Butanol + NAD+  (cytosol)
   Genes: k141_132_60 or k141_155_419 or k141_45_161 or k141_68_89

4. Butanol synthase (NADPH) (BTS_nadph), EC 1.1.1.-, 1.1.1.1, 1.1.1.188, 1.1.1.2, 1.1.1.21
   Butanal + H+ + NADPH -> 1-Butanol + NADP+  (cytosol)
   Genes: k141_155_419

5. 3-HYDROXYBUTYRATE-DEHYDROGENASE-RXN (BDH), EC 1.1.1.30
   (R)-3-Hydroxybutanoate + NAD+ <-> Acetoacetate + H+ + NADH  (cytosol)
   Genes: k141_131_244 or k141_150_14

6. R R  butanediol dehydrogenase (BTDD_RR), EC 1.1.1.4
   R R 2 3 Butanediol + NAD+ <-> R Acetoin + H+ + NADH  (cytosol)
   Genes: k141_155_237 or k141_67_20 or k141_67_92

7. Acetoin dehydrogenase (ACTD), EC 1.1.1.303
   R Acetoin + NAD+ -> Diacetyl + H+ + NADH  (cytosol)
   Genes: k141_150_14

8. ACTD_1
   Diacetyl + NADH + H+ -> R Acetoin + NAD+  (cytosol)
   Genes: k141_155_433

9. Acetoin dehydrogenase (ACTDa)
   R Acetoin + NADP+ -> Diacetyl + H+ + NADPH  (cytosol)
   Genes: k141_150_14

10. SAOR
   Diacetyl + NADH + H+ -> S-acetoin + NAD+  (cytosol)
   Genes: k141_155_433

11. Butyrate kinase (BUTKr), EC 2.7.2.7
   ATP + Butyrate (n-C4:0) <-> ADP + Butanoyl phosphate  (cytosol)
   Genes: k141_131_101

12. Phosphate butyryltransferase (PBUTT), EC 2.3.1.19
   Butanoyl-CoA + Phosphate <-> Butanoyl phosphate + CoA  (cytosol)
   Genes: k141_131_100 or k141_155_312

13. 3-Hydroxybutanoyl-CoA:NADP+ oxidoreductase (HBCO_nadp), EC 1.1.1.157, 1.1.1.35
   Acetoacetyl-CoA + H+ + NADPH <-> (S)-3-Hydroxybutanoyl-CoA + NADP+  (cytosol)

14. HCO3 equilibration reaction (HCO3E), EC 4.2.1.1
   CO2 + H2O <-> H+ + Bicarbonate  (cytosol)
   Genes: k141_131_189 or k141_151_48 (can also be spontaneous)

15. T2ECR
   Crotonoyl-CoA + H+ + NADPH -> Butanoyl-CoA + NADP+  (cytosol)
   Genes: k141_149_50

16. BNOCA
   Butanoyl-CoA + H+ + NADPH -> Butanal + CoA + NADP+  (cytosol)
   Genes: k141_155_419

17. Butyryl-coA reductase (NADH) (BTCOARx), EC 1.2.1.10, 1.2.1.57, 1.2.1.87
   Butanoyl-CoA + H+ + NADH -> Butanal + CoA + NAD+  (cytosol)
   Genes: k141_155_419

18. VACOAI_2
   4 H+ + Vinylacetyl-CoA <-> Crotonyl-CoA  (cytosol)

Genes: k141_131_202, k141_58_29, k141_150_14, k141_155_433, k141_155_419, k141_131_244, k141_155_237, k141_67_20, k141_67_92, k141_132_60, k141_45_161, k141_68_89, k141_131_101, k141_131_189, k141_151_48, k141_131_100, k141_155_312, k141_149_50